# Cardiolipin Biosynthesis CL(18:1(9Z)/14:0/16:0/20:2(11Z,14Z)) (SMP0291306)

Organism: Mus musculus
Category: Metabolite Pathway / Metabolic

## Summary
Cardiolipin (CL) is an important component of the inner mitochondrial membrane where it constitutes about 20% of the total lipid composition. It is essential for the optimal function of numerous enzymes that are involved in mitochondrial energy metabolism (Wikipedia). Cardiolipin biosynthesis occurs mainly in the mitochondria, but there also exists an alternative synthesis route for CDP-diacylglycerol that takes place in the endoplasmic reticulum. This second route may supplement this pathway. All membrane-localized enzymes are coloured dark green in the image. First, dihydroxyacetone phosphate (or glycerone phosphate) from glycolysis is used by the cytosolic enzyme glycerol-3-phosphate dehydrogenase [NAD(+)] to synthesize sn-glycerol 3-phosphate. Second, the mitochondrial outer membrane enzyme glycerol-3-phosphate acyltransferase esterifies an acyl-group to the sn-1 position of sn-glycerol 3-phosphate to form 1-acyl-sn-glycerol 3-phosphate (lysophosphatidic acid or LPA). Third, the enzyme 1-acyl-sn-glycerol-3-phosphate acyltransferase converts LPA into phosphatidic acid (PA or 1,2-diacyl-sn-glycerol 3-phosphate) by esterifying an acyl-group to the sn-2 position of the glycerol backbone. PA is then transferred to the inner mitochondrial membrane to continue cardiolipin synthesis. Fourth, magnesium-dependent phosphatidate cytidylyltransferase catalyzes the conversion of PA into CDP-diacylglycerol. Fifth, CDP-diacylglycerol--glycerol-3-phosphate 3-phosphatidyltransferase synthesizes phosphatidylglycerophosphate (PGP). Sixth, phosphatidylglycerophosphatase and protein-tyrosine phosphatase dephosphorylates PGP to form phosphatidylglycerol (PG). Last, cardiolipin synthase catalyzes the synthesis of cardiolipin by transferring a phosphatidyl group from a second CDP-diacylglycerol to PG. It requires a divalent metal cation cofactor.

## Reactions among these elements
1. Dihydroxyacetone phosphate + NADH => Glycerol 3-phosphate + NAD; catalyst: Glycerol-3-phosphate dehydrogenase [NAD(+)], cytoplasmic (Gpd1)
2. Oleoyl-CoA + Glycerol 3-phosphate => Coenzyme A + LysoPA(18:1(9Z)/0:0); catalyst: Glycerol-3-phosphate acyltransferase (Gpam), glycerol-3-phosphate acyltransferase

## Proteins
Glycerol-3-phosphate dehydrogenase [NAD(+)], cytoplasmic (Gpd1, P13707); Glycerol-3-phosphate dehydrogenase [NAD(+)], cytoplasmic (Gpd1, Q5DTS5); 1-Acyl-sn-glycerol-3-phosphate acyltransferase epsilon (Agpat5, Q9D1E8); 1-acyl-sn-glycerol-3-phosphate acyltransferase epsilon (Agpat5, Q8CGN6); Phosphatidate cytidylyltransferase 2 (Cds2, Q99L43); Phosphatidate cytidylyltransferase 2 (Cds2, Q6NSU1); CDP-diacylglycerol--glycerol-3-phosphate 3-phosphatidyltransferase, mitochondrial (Pgs1, Q8BHF7); CDP-diacylglycerol--glycerol-3-phosphate 3-phosphatidyltransferase, mitochondrial (Pgs1, Q8R4R7); Phosphatidylglycerophosphatase and protein-tyrosine phosphatase 1 (Ptpmt1, Q66GT5); Phosphatidylglycerophosphatase and protein-tyrosine phosphatase 1 (Ptpmt1, Q9D622); Glycerol-3-phosphate acyltransferase; Cardiolipin synthase

## Genes in the diagram
Gpam, Crls1

## Metabolites
CDP-DG(18:1(9Z)/14:0); Coenzyme A; Cytidine monophosphate; Cytidine triphosphate; Dihydroxyacetone phosphate; Glycerol 3-phosphate; Hydrogen Ion; LysoPA(18:1(9Z)/0:0); NAD; NADH; Oleoyl-CoA; PA(18:1(9Z)/14:0); PG(16:0/16:0); PGP(18:1(9Z)/14:0); Phosphate; Pyrophosphate; Tetradecanoyl-CoA ; Water

## References
PMID 3027100, PMID 3755721, PMID 3015943, PMID 1721057, PMID 16682971, PMID 16141072